1906168.0 (lanl/friendlyNets): beta-Alanine metabolism
Organism: Candidatus Gastranaerophilales bacterium MH_37
3 reactions and 3 genes.
The model file names no subsystems; reactions are grouped by the subsystem or pathway that their identifiers have in BiGG, VMH, KEGG or MetaCyc, so a group may be only a fragment of its pathway.

1. L-aspartate 1-carboxy-lyase (beta-alanine-forming) (rxn00346_c0), EC 4.1.1.11, 4.1.1.15
   L-Aspartate + H+ => beta-Alanine + CO2  (cytosol)
   Genes: MCX4274781.1

2. 3-aminopropanal:NAD+ oxidoreductase (rxn00653_c0), EC 1.2.1.-, 1.2.1.19, 1.2.1.3
   NADH + 2 H+ + beta-Alanine <=> 3-Aminopropanal + H2O + NAD  (cytosol)
   Genes: MCX4274520.1

3. (R)-Pantoate:beta-alanine ligase (AMP-forming) (rxn01791_c0), EC 6.3.2.1
   Pantoate + ATP + beta-Alanine => PPi + AMP + 2 H+ + PAN  (cytosol)
   Genes: MCX4274182.1

Genes: MCX4274781.1, MCX4274520.1, MCX4274182.1